Pichia pastoris GEM model (genmnz/ashry): Complex Alcohol Metabolism
Organism: Komagataella pastoris
20 reactions.

reaction | equation | compartment | EC | gene rule | PMID
3-Isopropylmalate 3-methyltransferase | S-Adenosyl-L-methionine + 3-Carboxy-2-hydroxy-4-methylpentanoate -> S-Adenosyl-L-homocysteine + 3-isopropylmalate-methyl-ester | cytosol | - | - | -
3-Methyl-2-oxobutanoate decarboxylase | H+ + 3-Methyl-2-oxobutanoate -> CO2 + 2-methylpropanal | cytosol | 4.1.1.72 | - | -
aldehyde dehydrogenase (isobutyl alcohol, NAD) | H+ + NADH + 2-methylpropanal -> NAD+ + Isobutyl alcohol | cytosol | 1.1.1.1 | - | -
aldehyde dehydrogenase (isobutyl alcohol, NADP) | H+ + NADPH + 2-methylpropanal -> NADP + Isobutyl alcohol | cytosol | 1.1.1, 1.1.1.1, 1.1.1.21 | - | -
4-Methyl-2-oxopentanoate decarboxylase | H+ + 4-Methyl-2-oxopentanoate -> CO2 + 3-Methylbutanal | cytosol | 4.1.1.1 | - | -
aldehyde dehydrogenase (isoamyl alcohol, NAD) | H+ + NADH + 3-Methylbutanal -> NAD+ + Isoamyl alcohol | cytosol | 1.1.1.1, 1.1.1.265 | - | -
aldehyde dehydrogenase (isoamyl alcohol, NADP) | H+ + NADPH + 3-Methylbutanal -> NADP + Isoamyl alcohol | cytosol | 1.1.1.265 | - | -
Isoamyl acetate-hydrolyzing esterase | H2O + Isoamyl acetate -> H+ + Acetate + Isoamyl alcohol | cytosol | 3.1 | - | -
Isobutyl acetate-hydrolyzing esterase | H2O + isobutyl acetate -> H+ + Acetate + Isobutyl alcohol | cytosol | 3.1 | - | -
Ethyl acetate-hydrolyzing esterase | H2O + ethylacetate -> H+ + Acetate + Ethanol | cytosol | - | - | -
aldehyde dehydrogenase (2-methylbutanol, NAD) | H+ + NADH + 2-Methylbutanal -> NAD+ + 2-methyl-1-butanol | cytosol | 1.1.1.1, 1.1.1.2 | - | -
aldehyde dehydrogenase (2-methylbutanol, NAD), mitochondrial | H+ + NADH + 2-Methylbutanal -> NAD+ + 2-methyl-1-butanol | mitochondria | 1.1.1.1, 1.1.1.2 | - | -
aldehyde dehydrogenase (2-methylbutanol, NADP) | H+ + NADPH + 2-Methylbutanal -> NADP + 2-methyl-1-butanol | cytosol | 1.1.1.2, 1.1.1.21 | - | -
aldehyde dehydrogenase (isobutyl alcohol, NAD), mitochondrial | H+ + NADH + 2-methylpropanal -> NAD+ + Isobutyl alcohol | mitochondria | 1.1.1.1 | - | -
aldehyde dehydrogenase (isoamyl alcohol, NAD), mitochondrial | H+ + NADH + 3-Methylbutanal -> NAD+ + Isoamyl alcohol | mitochondria | 1.1.1.1, 1.1.1.265 | - | -
aldehyde dehydrogenase (2-phenylethanol, NAD) | H+ + NADH + Phenylacetaldehyde -> NAD+ + 2-Phenylethanol | cytosol | 1.1.1.1, 1.1.1.90 | - | -
aldehyde dehydrogenase (2-phenylethanol, NAD), mitochondrial | H+ + NADH + Phenylacetaldehyde -> NAD+ + 2-Phenylethanol | mitochondria | 1.1.1.1, 1.1.1.90 | - | -
aldehyde dehydrogenase (2-phenylethanol, NADP) | H+ + NADPH + Phenylacetaldehyde -> NADP + 2-Phenylethanol | cytosol | 1.1.1, 1.1.1.21 | - | -
aldehyde dehydrogenase (tryptophol, NAD) | H+ + NADH + Indole-3-acetaldehyde -> NAD+ + Indole-3-ethanol | cytosol | 1.1.1.190 | - | -
aldehyde dehydrogenase (tryptophol, NAD), mitochondrial | H+ + NADH + Indole-3-acetaldehyde -> NAD+ + Indole-3-ethanol | mitochondria | 1.1.1.190 | - | -